Cardiolipin Biosynthesis CL(22:6(4Z,7Z,10Z,13Z,16Z,19Z)/18:4(6Z,9Z,12Z,15Z)/16:0/18:4(6Z,9Z,12Z,15Z)) (SMP0245042)

Organism: Homo sapiens
Category: Metabolite Pathway / Metabolic

Summary:
Cardiolipin (CL) is an important component of the inner mitochondrial membrane where it constitutes about 20% of the total lipid composition. It is essential for the optimal function of numerous enzymes that are involved in mitochondrial energy metabolism (Wikipedia). Cardiolipin biosynthesis occurs mainly in the mitochondria, but there also exists an alternative synthesis route for CDP-diacylglycerol that takes place in the endoplasmic reticulum. This second route may supplement this pathway. All membrane-localized enzymes are coloured dark green in the image. First, dihydroxyacetone phosphate (or glycerone phosphate) from glycolysis is used by the cytosolic enzyme glycerol-3-phosphate dehydrogenase [NAD(+)] to synthesize sn-glycerol 3-phosphate. Second, the mitochondrial outer membrane enzyme glycerol-3-phosphate acyltransferase esterifies an acyl-group to the sn-1 position of sn-glycerol 3-phosphate to form 1-acyl-sn-glycerol 3-phosphate (lysophosphatidic acid or LPA). Third, the enzyme 1-acyl-sn-glycerol-3-phosphate acyltransferase converts LPA into phosphatidic acid (PA or 1,2-diacyl-sn-glycerol 3-phosphate) by esterifying an acyl-group to the sn-2 position of the glycerol backbone. PA is then transferred to the inner mitochondrial membrane to continue cardiolipin synthesis. Fourth, magnesium-dependent phosphatidate cytidylyltransferase catalyzes the conversion of PA into CDP-diacylglycerol. Fifth, CDP-diacylglycerol--glycerol-3-phosphate 3-phosphatidyltransferase synthesizes phosphatidylglycerophosphate (PGP). Sixth, phosphatidylglycerophosphatase and protein-tyrosine phosphatase dephosphorylates PGP to form phosphatidylglycerol (PG). Last, cardiolipin synthase catalyzes the synthesis of cardiolipin by transferring a phosphatidyl group from a second CDP-diacylglycerol to PG. It requires a divalent metal cation cofactor.

Reactions among these elements:
1. Dihydroxyacetone phosphate + NADH => Glycerol 3-phosphate + NAD; enzyme: Glycerol-3-phosphate dehydrogenase [NAD(+)], cytoplasmic (GPD1)
2. Docosahexaenoyl-CoA + Glycerol 3-phosphate => Coenzyme A + LysoPA(22:6(4Z,7Z,10Z,13Z,16Z,19Z)/0:0); enzyme: Glycerol-3-phosphate acyltransferase (GPAM)

Proteins:
Glycerol-3-phosphate dehydrogenase [NAD(+)], cytoplasmic (GPD1, P21695); 1-Acyl-sn-glycerol-3-phosphate acyltransferase epsilon (AGPAT5, Q9NUQ2); Phosphatidate cytidylyltransferase 2 (CDS2, O95674); CDP-diacylglycerol--glycerol-3-phosphate 3-phosphatidyltransferase, mitochondrial (PGS1, Q32NB8); Phosphatidylglycerophosphatase and protein-tyrosine phosphatase 1 (PTPMT1, Q8WUK0); Cardiolipin synthase (CRLS1, Q9UJA2); Glycerol-3-phosphate acyltransferase

Genes in the diagram:
GPAM

Metabolites:
Coenzyme A; Cytidine monophosphate; Cytidine triphosphate; Dihydroxyacetone phosphate; Docosahexaenoyl-CoA; Glycerol 3-phosphate; Hydrogen Ion; LysoPA(22:6(4Z,7Z,10Z,13Z,16Z,19Z)/0:0); NAD; NADH; PA(22:6(4Z,7Z,10Z,13Z,16Z,19Z)/18:4(6Z,9Z,12Z,15Z)); PG(16:0/16:0); Phosphate; Pyrophosphate; Stearidonoyl-CoA; Water

References:
PMID 16678169, PMID 21173190, PMID 22409430, PMID 18238778, PMID 16460752, PMID 24549054, PMID 7772607, PMID 14702039, PMID 17974005